CL_bin_8_pep (JianfengLiu1/Biohydrogen_GEMs_iMeta): Alanine and Aspartate Metabolism
Organism: an organism or community that the file does not name
6 reactions and 11 genes.
The model file names no subsystems; reactions are grouped by the subsystem or pathway that their identifiers have in BiGG, VMH, KEGG or MetaCyc, so a group may be only a fragment of its pathway.

1. Alanine racemase (ALAR), EC 5.1.1.1
   L-Alanine <-> D-Alanine  (cytosol)
   Genes: CL_bin_8_GM000150 or CL_bin_8_GM000713 or CL_bin_8_GM001015 or CL_bin_8_GM001036
   Rhea 20249, 20250; KEGG R00401; MetaNetX MNXR95693

2. L-alanine transaminase (ALATA_L), EC 2.6.1.2
   2-Oxoglutarate + L-Alanine <-> L-Glutamate + Pyruvate  (cytosol)
   Genes: CL_bin_8_GM000394 or CL_bin_8_GM001242
   Rhea 19453, 19454; KEGG R00258; MetaNetX MNXR95698

3. Aspartate transaminase (ASPTA), EC 2.6.1.1
   2-Oxoglutarate + L-Aspartate <-> L-Glutamate + Oxaloacetate  (cytosol)
   Genes: CL_bin_8_GM000052 or CL_bin_8_GM000252 or CL_bin_8_GM000394 or CL_bin_8_GM001242
   Rhea 21824, 21825; KEGG R00355; MetaNetX MNXR96079

4. E L-alanine-alpha-keto acid aminotransferase (ASPTA6), EC 2.6.1.12
   L-Alanine + Oxaloacetate <-> L-Aspartate + Pyruvate  (cytosol)
   Genes: CL_bin_8_GM001287
   KEGG R00400; MetaNetX MNXR96100

5. Asparagine synthetase (ASNS3)
   L-Aspartate + ATP + Ammonia -> ADP + L-Asparagine + Phosphate  (cytosol)

6. L-asparaginase (ASNN), EC 3.5.1.1, 3.5.1.38, 3.5.5.4
   L-Asparagine + H2O -> L-Aspartate + Ammonium  (cytosol)
   Genes: CL_bin_8_GM000995 or CL_bin_8_GM001471
   Rhea 21016, 21017; KEGG R00485; MetaNetX MNXR96056